Cardiolipin Biosynthesis CL(i-12:0/i-20:0/a-13:0/a-25:0) (SMP0053670, PW054578)

Organism: Homo sapiens
Category: Disease

Summary:
Cardiolipin (CL) is an important component of the inner mitochondrial membrane where it constitutes about 20% of the total lipid composition. It is essential for the optimal function of numerous enzymes that are involved in mitochondrial energy metabolism. (Wikipedia) Cardiolipin biosynthesis occurs mainly in the mitochondria, but there also exists an alternative synthesis route for CDP-diacylglycerol that takes place in the endoplasmic reticulum. This second route may supplement this pathway. All membrane-localized enzymes are coloured dark green in the image. First, dihydroxyacetone phosphate (or glycerone phosphate) from glycolysis is used by the cytosolic enzyme glycerol-3-phosphate dehydrogenase [NAD(+)] to synthesize sn-glycerol 3-phosphate. Second, the mitochondrial outer membrane enzyme glycerol-3-phosphate acyltransferase esterifies an acyl-group to the sn-1 position of sn-glycerol 3-phosphate to form 1-acyl-sn-glycerol 3-phosphate (lysophosphatidic acid or LPA). Third, the enzyme 1-acyl-sn-glycerol-3-phosphate acyltransferase converts LPA into phosphatidic acid (PA or 1,2-diacyl-sn-glycerol 3-phosphate) by esterifying an acyl-group to the sn-2 position of the glycerol backbone. PA is then transferred to the inner mitochondrial membrane to continue cardiolipin synthesis. Fourth, magnesium-dependent phosphatidate cytidylyltransferase catalyzes the conversion of PA into CDP-diacylglycerol. Fifth, CDP-diacylglycerol--glycerol-3-phosphate 3-phosphatidyltransferase synthesizes phosphatidylglycerophosphate (PGP). Sixth, phosphatidylglycerophosphatase and protein-tyrosine phosphatase dephosphorylates PGP to form phosphatidylglycerol (PG). Last, cardiolipin synthase catalyzes the synthesis of cardiolipin by transferring a phosphatidyl group from a second CDP-diacylglycerol to PG. It requires a divalent metal cation cofactor. Newly synthesized cardiolipins undergo remodeling, a process carried out by the enzyme tafazzin. A mutated tafazzin gene disrupts this post-synthetic remodeling and causes Barth syndrome (BTHS), an X-linked human disease (PMID: 16973164). BTHS patients seem to lack acyl specificity and consequently, many potential cardiolipin species can exist (PMID: 16226238).

Reactions:
1. NADH + Dihydroxyacetone phosphate + Hydrogen Ion => NAD + Glycerol 3-phosphate; catalyst: Glycerol-3-phosphate dehydrogenase [NAD(+)], cytoplasmic (GPD1)
2. Isododecanoyl-CoA + Glycerol 3-phosphate => Coenzyme A + LPA(i-12:0/0:0); catalyst: Glycerol-3-phosphate acyltransferase 1, mitochondrial (GPAM)
3. LPA(i-12:0/0:0) + Isoeicosanoyl-CoA => Coenzyme A + PA(i-12:0/i-20:0); catalyst: 1-acyl-sn-glycerol-3-phosphate acyltransferase epsilon (AGPAT5)
4. Cytidine triphosphate + PA(i-12:0/i-20:0) => CDP-DG(i-12:0/i-20:0) + Pyrophosphate; catalyst: Phosphatidate cytidylyltransferase 2 (CDS2); EC 2.7.7.41
5. CDP-DG(i-12:0/i-20:0) + Glycerol 3-phosphate => Cytidine monophosphate + PGP(i-12:0/i-20:0); catalyst: CDP-diacylglycerol--glycerol-3-phosphate 3-phosphatidyltransferase, mitochondrial (PGS1); EC 2.7.8.5
6. Water + PGP(i-12:0/i-20:0) => Phosphate + PG(i-12:0/i-20:0); catalyst: Phosphatidylglycerophosphatase and protein-tyrosine phosphatase 1 (PTPMT1)
7. CDP-DG(a-13:0/a-25:0) + PG(i-12:0/i-20:0) => Cytidine monophosphate + CL(i-12:0/i-20:0/a-13:0/a-25:0); catalyst: Cardiolipin synthase (CRLS1)

Linked pathways:
Glycolysis via Dihydroxyacetone phosphate

Proteins:
Phosphatidate cytidylyltransferase 2 (CDS2, O95674); Cardiolipin synthase (CRLS1, Q9UJA2); CDP-diacylglycerol--glycerol-3-phosphate 3-phosphatidyltransferase, mitochondrial (PGS1, Q32NB8); Glycerol-3-phosphate acyltransferase 1, mitochondrial (GPAM, Q9HCL2); Glycerol-3-phosphate dehydrogenase [NAD(+)], cytoplasmic (GPD1, P21695); Phosphatidylglycerophosphatase and protein-tyrosine phosphatase 1 (PTPMT1, Q8WUK0); 1-acyl-sn-glycerol-3-phosphate acyltransferase epsilon (AGPAT5, Q9NUQ2)

Metabolites:
CDP-DG(a-13:0/a-25:0); CDP-DG(i-12:0/i-20:0); CL(i-12:0/i-20:0/a-13:0/a-25:0); Coenzyme A; Cytidine monophosphate; Cytidine triphosphate; Dihydroxyacetone phosphate; Glycerol 3-phosphate; Hydrogen Ion; Isododecanoyl-CoA; Isoeicosanoyl-CoA; LPA(i-12:0/0:0); NAD; NADH; PA(i-12:0/i-20:0); PG(i-12:0/i-20:0); PGP(i-12:0/i-20:0); Phosphate; Pyrophosphate; Water

References:
PMID 16678169, PMID 21173190, PMID 22409430, PMID 18238778, PMID 16460752, PMID 24549054, PMID 7772607, PMID 14702039, PMID 17974005